Alanine and Aspartate Metabolism in an organism or community that the file does not name
Subsystem of CP038001 (sDiegoMart/coralme), a genome-scale metabolic model of an organism or community that the file does not name. It holds 8 reactions and 11 genes.
The model file names no subsystems; reactions are grouped by the subsystem or pathway that their identifiers have in BiGG, VMH, KEGG or MetaCyc, so a group may be only a fragment of its pathway.

reaction | equation | compartment | EC | gene rule | PMID
Alanine racemase | L-Alanine <-> D-Alanine | cytosol | 5.1.1.1 | G_PA14_69990 | -
D-Amino acid dehydrogenase | H2O + FAD + D-Alanine -> Ammonium + Pyruvate + FADH2 | cytosol | 1.4.99.1, 1.4.99.- | G_PA14_67150 or G_PA14_70040 | -
L-alanine transaminase | 2-Oxoglutarate + L-Alanine <-> L-Glutamate + Pyruvate | cytosol | 2.6.1.2, 2.6.1.-, 2.6.1.66 | G_PA14_27500 or G_PA14_62400 | -
Aspartate transaminase | 2-Oxoglutarate + L-Aspartate <-> L-Glutamate + Oxaloacetate | cytosol | 2.6.1.1, 2.6.1.57, 2.6.1.84 | G_PA14_23500 or G_PA14_62480 | -
Asparagine synthase (glutamine-hydrolysing) | ATP + H2O + L-Aspartate + L-Glutamine -> L-Glutamate + H+ + AMP + Diphosphate + L-Asparagine | cytosol | 6.3.5.4 | G_PA14_19370 | -
L-aspartate oxidase | H2O + O2 + L-Aspartate -> Hydrogen peroxide + Ammonium + Oxaloacetate | cytosol | 1.4.3.16, 1.4.3.2 | G_PA14_54450 | -
L-aspartase | L-Aspartate -> Ammonium + Fumarate | cytosol | 4.3.1.1 | G_PA14_71650 | -
L-asparaginase | H2O + L-Asparagine -> Ammonium + L-Aspartate | periplasm | 3.5.1.1, 3.5.1.38, 3.5.5.4 | G_PA14_46970 | -

Genes: G_PA14_69990, G_PA14_27500, G_PA14_62400, G_PA14_19370, G_PA14_54450, G_PA14_71650, G_PA14_23500, G_PA14_62480, G_PA14_67150, G_PA14_70040, G_PA14_46970